Two-component system - Bordetella pertussis Tohama I
KEGG pathway bpe02020
Organism: Bordetella pertussis Tohama I (Prokaryotes > Bacteria > Betaproteobacteria > Bordetella)
The steps and any description are KEGG's general ones. This genome's genes are matched to them by orthology.
Class: Environmental Information Processing > Signal transduction

## Interactions and regulation (reference wiring, genes placed by orthology)
- Orthophosphate is linked to phoR (relation type not given).
- phoR activates phoB by phosphorylation.
- Potassium cation is linked to BP3223 [envZ] (relation type not given).
- BP3223 [envZ] activates risA by phosphorylation.
- Copper is linked to BP0157 [cusS] (relation type not given).
- BP0157 [cusS] activates BP0158 [cusR] by phosphorylation.
- bvgS activates bvgA by phosphorylation.
- Potassium cation activates kdpD.
- kdpD activates kdpE by phosphorylation.
- kdpE induces expression of kdpA, kdpB and kdpC.
- BP3866 [tctE]/BP0501 [tctE] activates BP3350 [tctD]/BP3865 [tctD] by phosphorylation.
- BP3350 [tctD]/BP3865 [tctD] induces expression of BP3869 [tctA]/BP3051 [tctA], BP3868 [tctB]/BP3050 [tctB] and BP3867 [tctC]/BP0612 [tctC]/BP3440 [tctC].
- glnD activates glnB.
- glnB activates glnL.
- glnL activates glnG by phosphorylation.
- glnG induces expression of glnA.
- Nitrogen is linked to glnL and BP0571 [ntrY] (relation type not given).
- BP0571 [ntrY] activates BP0572 [ntrX] by phosphorylation.
- The complex of cheA + tsr/tar/BP1591 [mcp] + cheW activates cheY and cheB by phosphorylation.
- cheB inhibits tsr/tar/BP1591 [mcp] by demethylation.
- BP2935 [regB] activates BP2934 [regA] by phosphorylation.
- BP2934 [regA] induces expression of cyt/BP2009 [CYC], petA, petB, petC, BP2170 [ccoO], BP2171 [ccoQ], BP2172 [ccoP], cydA/BP3225 [cydA], cydB/BP3224 [cydB] and BP0261 [cydX].
- flgM inhibits fliA.

## Genes
- phoR (BP0159): phosphate regulon sensor protein [K07636; EC 2.7.13.3]
- phoB (BP0160): phosphate regulon transcriptional regulatory protein [K07657]
- pstS (BP1071): phosphate-binding periplasmic protein precursor [K02040]
- BP3223: two-component sensor kinase [K07638; EC 2.7.13.3]
- risA (BP3554): tresponse regulator protein [K07659]
- mucD (BP2434): serine protease [K04771; EC 3.4.21.107]
- BP3815: HlyD family secretion protein [K07799]
- BP3814: AcrB/AcrD/AcrF family protein [K07788]
- BP3813: AcrB/AcrD/AcrF family protein [K07789]
- BP0157: two-component sensor kinase [K07644; EC 2.7.13.3]
- BP0158: two-component response regulator [K07665]
- flhD (BP1022): flagellar transcriptional activator FlbB [K02403]
- flhC (BP1023): flagellar transcriptional activator FlhC [K02402]
- flaA (BP0996): flagellin [K02406]
- fliA (BP1021): RNA polymerase sigma factor for flagellar operon [K02405]
- motA (BP1024): chemotaxis protein MotA [K02556]
- kdpD (BP2483): Two component sensor protein [K07646; EC 2.7.13.3]
- kdpE (BP2484): two component system transcriptional regulatory protein [K07667]
- kdpA (BP2480): potassium-transporting ATPase A chain [K01546]
- kdpB (BP2481): potassium-transporting ATPase B chain [K01547; EC 7.2.2.6]
- kdpC (BP2482): potassium-transporting ATPase C chain [K01548]
- BP3866: putative sensor kinase protein [K07649; EC 2.7.13.3]
- BP0501: C-terminal region of two component sensor kinase (partial) [K07649; EC 2.7.13.3]
- BP3350: two component response regulator [K07774]
- BP3865: putative response regulator protein [K07774]
- BP3869: putative membrane protein. Also similar to BP3051, 42.886% identity (43.776% ungapped) in 492 aa overlap. [K07793]
- BP3051: putative membrane protein [K07793]
- BP3868: putative membrane protein [K07794]
- BP3050: putative membrane protein [K07794]
- BP3867: putative exported protein [K07795]
- BP0612: putative exported protein [K07795]
- BP3440: putative exported protein [K07795]
- BP3736: putative cytochrome oxidase assembly protein [K02259; EC 1.17.99.9]
- dnaA (BP0491): chromosomal replication initiator protein [K02313]
- dltA (BP2987): putative D-alanine-D-alanyl carrier protein ligase [K03367; EC 6.1.1.13]
- dltB (BP2988): putative protein involved in the transfer of D-alanine into teichoic acids [K03739]
- BP2991: acyl carrier protein [K14188; EC 6.1.1.13]
- dltD (BP2990): putative protein involved in the transfer of D-alanine into teichoic acids [K03740]
- bfeA (BP2901): ferric enterobactin receptor [K19611]
- citE (BP1348): putative citrate lyase beta chain [K01644; EC 4.1.3.34]
- citE (BP1861): citrate lyase beta chain [K01644; EC 4.1.3.34]
- BP1496: probable two-component response regulator [K07687]
- bvgS (BP1877): virulence sensor protein [K07679; EC 2.7.13.3]
- bvgA (BP1878): virulence factors transcription regulator [K07690]
- fimD (BP1883): fimbrial adhesin [K07347]
- fimC (BP1882): outer membrane usher protein precursor [K07347]
- BP1991: putative membrane protein [K02651]
- BP1995: putative membrane protein [K02279]
- BP1996: putative type II secretion system protein [K02280]
- BP1997: conserved hypothetical protein [K02282]
- BP1999: putative membrane protein [K12510]
- BP2525: putative membrane protein [K12510]
- BP2001: putative lipoprotein [K27079]
- BP2003: putative exported protein [K27080]
- glnD (BP1417): [protein-PII] uridylyltransferase [K00990; EC 2.7.7.59]
- glnB (BP2699): nitrogen regulatory protein [K04751]
- glnL (BP1597): nitrogen regulation protein NR(II) [K07708; EC 2.7.13.3]
- glnG (BP1598): nitrogen regulation protein NR(I) [K07712]
- glnA (BP1596): glutamine synthetase [K01915; EC 6.3.1.2]
- BP0571: putative two-component sensor kinase [K13598; EC 2.7.13.3]
- BP0572: putative two-component response regulator [K13599]
- BP0430: short-chain fatty acids transporter [K02106]
- BP0218: short-chain fatty acids transporter [K02106]
- atoE (BP0404): putative short-chain fatty acids transporter [K02106]
- BP0668: probable thiolase [K00626; EC 2.3.1.9]
- BP2059: putative thiolase [K00626; EC 2.3.1.9]
- BP0332: conserved hypothetical protein [K00626; EC 2.3.1.9]
- BP0447: acetyl-CoA acetyltransferase [K00626; EC 2.3.1.9]
- BP0422: probable thiolase [K00626; EC 2.3.1.9]
- BP2099: putative thiolase [K00626; EC 2.3.1.9]
- rpoN (BP0133): RNA polymerase sigma-54 factor [K03092]
- BP1591: methyl-accepting chemotaxis protein [K03406]
- tsr (BP1030): methyl-accepting chemotaxis protein I [K05874]
- tar (BP1385): methyl-accepting chemotaxis protein II [K05874]
- tsr (BP1384): methyl-accepting chemotaxis protein I [K05874]
- cheW (BP1029): chemotaxis protein CheW [K03408]
- cheA (BP1028): chemotaxis protein CheA [K03407; EC 2.7.13.3]
- cheY (BP1033): chemotaxis protein CheY [K03413]
- cheB (BP1032): protein-glutamate methylesterase [K03412; EC 3.1.1.61, 3.5.1.44]
- BP1919: putative membrane protein [K11690]
- BP2670: putative membrane permease [K11690]
- gltL (BP0768): glutamate/aspartate transport ATP-binding protein [K10004; EC 7.4.2.1]
- gltK (BP0055): glutamate/aspartate transport system permease protein [K10002]
- gltK (BP0767): glutamate/aspartate transport system permease protein [K10002]
- gltJ (BP0056): glutamate/aspartate transport system permease protein [K10003]
- BP0057: amino-acid ABC transporter binding protein precursor [K10001]
- BP0765: probable extracellular solute-binding protein [K10001]
- BP2935: putative two component system, histidine kinase [K15011; EC 2.7.13.3]
- BP2934: putative two component system response regulator [K15012]
- petA (BP0277): ubiquinol-cytochrome C reductase iron-sulfur subunit [K00411; EC 7.1.1.8]
- petB (BP0276): cytochrome B [K00412]
- petC (BP0275): cytochrome C1 precursor [K00413]
- BP2009: putative cytochrome c [K08738]
- cyt (BP3042): cytochrome c-552 precursor [K08738]
- BP2170: probable cytochrome C oxidase subunit [K00405]
- BP2171: putative cytochrome C oxidase subunit (periplasmic protein) [K00407]
- BP2172: putative cytochrome C oxidase subunit [K00406]
- cydA (BP0259): cytochrome D ubiquinol oxidase subunit I [K00425; EC 7.1.1.7]
- BP3225: putative transmembrane cytochrome oxidase [K00425; EC 7.1.1.7]
- cydB (BP0260): cytochrome D ubiquinol oxidase subunit II [K00426; EC 7.1.1.7]
- BP3224: putative cytochrome oxidase [K00426; EC 7.1.1.7]
- BP0261: putative exported protein [K00424; EC 7.1.1.7]
- cyaE (BP0763): cyclolysin secretion protein [K12340]
- wza (BP1628): putative capsular polysaccharide export protein [K01991]
- ptpA (BP1797): low molecular weight protein-tyrosine-phosphatase [K25307; EC 3.1.3.48]
- fecI (BP1136): ECF-family sigma factor [K23514]
- hurI (BP0349): heme uptake regulator [K23514]
- hurR (BP0348): heme uptake transmembrane sensor [K07165]
- BP2772: putative membrane protein [K07165]
- fecR (BP1137): putative signal transduction protein [K07165]
- flgM (BP1371): negative regulator of flagellin synthesis [K02398]
